One subsystem of EMBL GEMs Aerococcus christensenii CCUG28831, a genome-scale metabolic model of Aerococcus christensenii CCUG28831: 3 reactions and 1 gene.
The model file names no subsystems; reactions are grouped by the subsystem or pathway that their identifiers have in BiGG, VMH, KEGG or MetaCyc, so a group may be only a fragment of its pathway.

reaction | equation | compartment | EC | gene rule | PMID
Hydroxymethylpyrimidine kinase (UTP) | 4-Amino-5-hydroxymethyl-2-methylpyrimidine + UTP -> 4-Amino-2-methyl-5-phosphomethylpyrimidine + H+ + UDP | cytosol | - | - | -
5,10-methylenetetrahydrofolate reductase (FADH2) | FADH2 + H+ + 5,10-Methylenetetrahydrofolate -> 5-Methyltetrahydrofolate + FAD | cytosol | 1.7.99.5 | - | -
Phosphopantothenate-cysteine ligase | D-4'-Phosphopantothenate + CTP + L-Cysteine -> N-((R)-4-Phosphopantothenoyl)-L-cysteine + CDP + H+ + Phosphate | cytosol | 6.3.2.5 | coaBC [WP_082632688_1] | -

Subsystem: Vitamins and Cofactor Biosynthesis